Pathway: Amino sugar and nucleotide sugar metabolism - Rhizobium rhizogenes K599
KEGG pathway aro00520
Organism: Rhizobium rhizogenes K599 (Prokaryotes > Bacteria > Alphaproteobacteria > Rhizobium)
The steps and any description are KEGG's general ones. This genome's genes are matched to them by orthology.
Class: Metabolism > Glycan biosynthesis and metabolism

## UDP-MurNAc biosynthesis, Fru-6P => UDP-MurNAc (module M00995, complete in this genome)
1. D-Fructose 6-phosphate => D-Glucosamine 6-phosphate. L-Glutamine + D-Fructose 6-phosphate <=> L-Glutamate + D-Glucosamine 6-phosphate (R00768, EC 2.6.1.16). Catalysed by glutamine---fructose-6-phosphate transaminase (isomerizing): glmS (B0909_04085), B0909_25060.
2. D-Glucosamine 6-phosphate <=> alpha-D-Glucosamine 1-phosphate. alpha-D-Glucosamine 1-phosphate <=> D-Glucosamine 6-phosphate (R02060, EC 5.4.2.10). Catalysed by phosphoglucosamine mutase: B0909_20035.
3. alpha-D-Glucosamine 1-phosphate => N-Acetyl-alpha-D-glucosamine 1-phosphate. Acetyl-CoA + alpha-D-Glucosamine 1-phosphate <=> CoA + N-Acetyl-alpha-D-glucosamine 1-phosphate (R05332, EC 2.3.1.157). Catalysed by bifunctional UDP-N-acetylglucosamine pyrophosphorylase / glucosamine-1-phosphate N-acetyltransferase: glmU (B0909_04080).
4. N-Acetyl-alpha-D-glucosamine 1-phosphate => UDP-N-acetyl-alpha-D-glucosamine. UTP + N-Acetyl-alpha-D-glucosamine 1-phosphate <=> Diphosphate + UDP-N-acetyl-alpha-D-glucosamine (R00416, EC 2.7.7.23). Catalysed by bifunctional UDP-N-acetylglucosamine pyrophosphorylase / glucosamine-1-phosphate N-acetyltransferase: glmU.
5. UDP-N-acetyl-alpha-D-glucosamine => UDP-N-acetyl-3-(1-carboxyvinyl)-D-glucosamine. Phosphoenolpyruvate + UDP-N-acetyl-alpha-D-glucosamine <=> UDP-N-acetyl-3-(1-carboxyvinyl)-D-glucosamine + Orthophosphate (R00660, EC 2.5.1.7). Catalysed by UDP-N-acetylglucosamine 1-carboxyvinyltransferase: murA (B0909_10940).
6. UDP-N-acetyl-3-(1-carboxyvinyl)-D-glucosamine => UDP-N-acetylmuramate. UDP-N-acetylmuramate + NAD+ <=> UDP-N-acetyl-3-(1-carboxyvinyl)-D-glucosamine + NADH + H+ (R03191, EC 1.3.1.98). Catalysed by UDP-N-acetylmuramate dehydrogenase: B0909_02610. Alternatively: UDP-N-acetylmuramate + NADP+ <=> UDP-N-acetyl-3-(1-carboxyvinyl)-D-glucosamine + NADPH + H+ (R03192, EC 1.3.1.98). Catalysed by UDP-N-acetylmuramate dehydrogenase: B0909_02610.

## UDP-Glc biosynthesis, Glc => UDP-Glc (module M00549, complete in this genome)
1. alpha-D-Glucose => alpha-D-Glucose 6-phosphate. ATP + alpha-D-Glucose <=> ADP + alpha-D-Glucose 6-phosphate (R01786, EC 2.7.1.2). Catalysed by glucokinase: B0909_12575. Alternatively: Polyphosphate + alpha-D-Glucose <=> Polyphosphate + alpha-D-Glucose 6-phosphate (R02189, EC 2.7.1.63). Catalysed by polyphosphate glucokinase: B0909_13595.
2. alpha-D-Glucose 6-phosphate <=> D-Glucose 1-phosphate. D-Glucose 1-phosphate <=> alpha-D-Glucose 6-phosphate (R00959, EC 5.4.2.2). Catalysed by phosphoglucomutase: B0909_17390.
3. D-Glucose 1-phosphate <=> UDP-glucose. UTP + D-Glucose 1-phosphate <=> Diphosphate + UDP-glucose (R00289, EC 2.7.7.9). Catalysed by UTP--glucose-1-phosphate uridylyltransferase: B0909_17515, galU (B0909_19670).

## UDP-Xyl/L-Ara biosynthesis, UDP-Glc => UDP-Xyl => UDP-L-Ala (module M00997, complete in this genome)
1. UDP-glucose => UDP-glucuronate. UDP-glucose + H2O + 2 NAD+ <=> UDP-glucuronate + 2 NADH + 2 H+ (R00286, EC 1.1.1.22). Catalysed by UDPglucose 6-dehydrogenase: B0909_17055.
2. UDP-glucuronate => UDP-D-xylose. UDP-glucuronate <=> UDP-D-xylose + CO2 (R01384, EC 4.1.1.35). Catalysed by UDP-glucuronate decarboxylase: B0909_22200.
3. UDP-D-xylose <=> UDP-L-arabinose. UDP-L-arabinose <=> UDP-D-xylose (R01473, EC 5.1.3.5). Catalysed by UDP-arabinose 4-epimerase: galE (B0909_22205).

## GDP-Man biosynthesis, Fru-6P => GDP-Man (module M01000, complete in this genome)
1. D-Fructose 6-phosphate <=> D-Mannose 6-phosphate. D-Mannose 6-phosphate <=> D-Fructose 6-phosphate (R00772, EC 5.3.1.8). Catalysed by mannose-1-phosphate guanylyltransferase / mannose-6-phosphate isomerase: B0909_22000.
2. D-Mannose 6-phosphate <=> D-Mannose 1-phosphate (R01818, EC 5.4.2.8). Catalysed by phosphomannomutase: B0909_01065.
3. D-Mannose 1-phosphate <=> GDP-mannose. GTP + D-Mannose 1-phosphate <=> Diphosphate + GDP-mannose (R00885, EC 2.7.7.13). Catalysed by mannose-1-phosphate guanylyltransferase / mannose-6-phosphate isomerase: B0909_22000.

## UDP-MurNAc biosynthesis, anhMurNAc => UDP-MurNAc (module M00996, partly present)
1. 1,6-Anhydro-N-acetyl-beta-muramate => N-Acetylmuramic acid 6-phosphate. ATP + 1,6-Anhydro-N-acetyl-beta-muramate + H2O <=> ADP + N-Acetylmuramic acid 6-phosphate (R12755, EC 2.7.1.170). Catalysed by anhydro-N-acetylmuramic acid kinase: B0909_03860.
2. N-Acetylmuramic acid 6-phosphate => N-Acetylmuramate. Reaction R11785. No gene is listed for this step.
3. N-Acetylmuramate => N-Acetylmuramic acid alpha-1-phosphate. N-Acetylmuramate + ATP <=> N-Acetylmuramic acid alpha-1-phosphate + ADP (R11024, EC 2.7.1.221). Catalysed by N-acetylmuramate 1-kinase: tsaE (B0909_26350).
4. N-Acetylmuramic acid alpha-1-phosphate => UDP-N-acetylmuramate. N-Acetylmuramic acid alpha-1-phosphate + UTP <=> UDP-N-acetylmuramate + Diphosphate (R11025, EC 2.7.7.99). Catalysed by N-acetyl-alpha-D-muramate 1-phosphate uridylyltransferase: B0909_26345.

## Further reactions
  N-Acetyl-D-glucosamine => N-Acetyl-D-glucosamine 6-phosphate. ATP + N-Acetyl-D-glucosamine <=> ADP + N-Acetyl-D-glucosamine 6-phosphate (R01201, EC 2.7.1.59). Catalysed by N-acetylglucosamine kinase: B0909_25070.
  UDP-glucuronate <=> UDP-D-galacturonate (R01385, EC 5.1.3.6). Catalysed by UDP-glucuronate 4-epimerase: B0909_17060.
  UDP-glucose <=> UDP-alpha-D-galactose (R00291, EC 5.1.3.2). Catalysed by UDP-glucose 4-epimerase: B0909_23295, B0909_14555, galE (B0909_10995), galE (B0909_16980), B0909_04890, B0909_16845.
  D-Glucosamine 6-phosphate => D-Fructose 6-phosphate. D-Glucosamine 6-phosphate + H2O <=> D-Fructose 6-phosphate + Ammonia (R00765, EC 3.5.99.6). Catalysed by glucosamine-6-phosphate deaminase: B0909_16750.
  N-Acetyl-D-glucosamine 6-phosphate => D-Glucosamine 6-phosphate. N-Acetyl-D-glucosamine 6-phosphate + H2O <=> D-Glucosamine 6-phosphate + Acetate (R02059, EC 3.5.1.25). Catalysed by N-acetylglucosamine-6-phosphate deacetylase: B0909_16755, nagA (B0909_25065).
  N-Acetyl-D-glucosamine => N-Acetyl-alpha-D-glucosamine 1-phosphate. N-Acetyl-D-glucosamine + ATP <=> N-Acetyl-alpha-D-glucosamine 1-phosphate + ADP (R08968, EC 2.7.1.162, 2.7.1.-). Catalysed by N-acetylmuramate 1-kinase: tsaE.
  Chitobiose => N-Acetyl-D-glucosamine. Chitobiose + H2O <=> 2 N-Acetyl-D-glucosamine (R00022, EC 3.2.1.52). Catalysed by beta-N-acetylhexosaminidase: B0909_04485; hexosaminidase: B0909_25005.
  alpha-D-Glucose 6-phosphate <=> beta-D-Fructose 6-phosphate (R02740, EC 5.3.1.9). Catalysed by glucose-6-phosphate isomerase: B0909_11425.
  alpha-D-Glucose 6-phosphate <=> D-Fructose 6-phosphate (R13199, EC 5.3.1.9). Catalysed by glucose-6-phosphate isomerase: B0909_11425.
  D-Glucose 1-phosphate <=> ADP-glucose. ATP + D-Glucose 1-phosphate <=> Diphosphate + ADP-glucose (R00948, EC 2.7.7.27). Catalysed by glucose-1-phosphate adenylyltransferase: glgC (B0909_17380).
  Arabinan => L-Arabinose. Arabinan + H2O <=> Arabinan + L-Arabinose (R01762, EC 3.2.1.55). Catalysed by alpha-L-arabinofuranosidase: B0909_23065.
  D-Mannose => D-Mannose 6-phosphate. Protein N(pi)-phospho-L-histidine + D-Mannose <=> Protein histidine + D-Mannose 6-phosphate (R02630, EC 2.7.1.191). Catalysed by mannose PTS system EIIA component: B0909_26375.
  D-Fructose => D-Fructose 6-phosphate. ATP + D-Fructose <=> ADP + D-Fructose 6-phosphate (R00760, EC 2.7.1.4). Catalysed by fructokinase: B0909_11445.

## Other genes on the map
  B0909_24935: nucleotide sugar dehydrogenase [K13015; EC 1.1.1.136]
  B0909_16745: gfo/Idh/MocA family oxidoreductase [K13020; EC 1.1.1.335]
  B0909_07425: oxidoreductase [K00523; EC 1.17.1.1]

## Modules complete in this genome
  UDP-Glc biosynthesis, Glc => UDP-Glc (M00549)
  UDP-GlcNAc biosynthesis, prokaryotes, Fru-6P => UDP-GlcNAc (M00909)
  UDP-MurNAc biosynthesis, Fru-6P => UDP-MurNAc (M00995)
  UDP-Xyl/L-Ara biosynthesis, UDP-Glc => UDP-Xyl => UDP-L-Ala (M00997)
  UDP-GlcA/GalA biosynthesis, UDP-Glc => UDP-GlcA => UDP-GalA (M00999)
  GDP-Man biosynthesis, Fru-6P => GDP-Man (M01000)
